Organism: Bacteroides coprocola
Category: Metabolic
Propagated by homology from PW000813

Description:
Asparagine is an amino acid used in protein synthesis, specifically the biosynthesis of glycoproteins. In E.coli, L-asparagine can be synthesized from L-aspartic acid by either utilizing asparagine synthetase B with L-glutamine or ammonia. Both reactions are driven by ATP however the reaction with ammonia utilizes both asparagine synthetase B and aspartate-ammonia ligase.

Pathway: Asparagine Biosynthesis (PW414324)